Bacillus_anthracis_str._'Ames_Ancestor'_SEED_model (yw595/SEED): Arginine Biosynthesis
Organism: Bacillus anthracis str. 'Ames Ancestor'
9 reactions and 9 genes.

reaction | equation | compartment | EC | gene rule | PMID
N2-Acetyl-L-ornithine:2-oxoglutarate aminotransferase | 2-Oxoglutarate + N-Acetylornithine <-> L-Glutamate + 2-Acetamido-5-oxopentanoate | cytosol | 2.6.1.11 | peg.4318 | -
Acetyl-CoA:L-glutamate N-acetyltransferase | Acetyl-CoA + L-Glutamate -> CoA + H+ + N-Acetyl-L-glutamate | cytosol | 2.3.1.1 | peg.4320 | -
N2-Acetyl-L-ornithine:L-glutamate N-acetyltransferase | L-Glutamate + N-Acetylornithine <-> Ornithine + N-Acetyl-L-glutamate | cytosol | 2.3.1.35 | peg.4320 | -
Carbamoyl-phosphate:L-ornithine carbamoyltransferase | Ornithine + Carbamoylphosphate -> Phosphate + 2 H+ + Citrulline | cytosol | 2.1.3.3 | peg.4317 | -
L-Citrulline:L-aspartate ligase (AMP-forming) | ATP + L-Aspartate + Citrulline <-> PPi + AMP + L-Argininosuccinate | cytosol | 6.3.4.5 | peg.4815 | -
N-(L-Argininosuccinate) arginie-lyase | L-Argininosuccinate <-> L-Arginine + Fumarate | cytosol | 4.3.2.1 | peg.4814 | -
N2-Acetyl-L-ornithine amidohydrolase | H2O + N-Acetylornithine <-> Acetate + Ornithine | cytosol | 3.5.1.16 | (peg.2417) or (peg.766) | -
ATP:N-acetyl-L-glutamate 5-phosphotransferase | ATP + H+ + N-Acetyl-L-glutamate <-> ADP + n-acetylglutamyl-phosphate | cytosol | 2.7.2.8 | peg.4319 | -
N-Acetyl-L-glutamate-5-semialdehyde:NADP+ 5-oxidoreductase | NADPH + n-acetylglutamyl-phosphate -> NADP + Phosphate + 2-Acetamido-5-oxopentanoate | cytosol | 1.2.1.38 | peg.4321 | -

Genes: peg.4814, peg.4318, peg.4320, peg.4321, peg.4815, peg.4317, peg.2417, peg.766, peg.4319